One subsystem of iAN840m (opencobra/cobratoolbox), a genome-scale metabolic model of an organism or community that the file does not name: 5 reactions and 7 genes.

reaction | equation | compartment | EC | gene rule | PMID
IolE_protein | 2 Inosose => D 2 3 Diketo 4 deoxy epi inositol + H2O_H2O | cytosol | - | iolE | -
myo inositol catabolism protein IolD | D 2 3 Diketo 4 deoxy epi inositol + H2O_H2O => 2 Deoxy 5 keto D gluconic acid + H_H | cytosol | - | ilvB1 | -
myo inositol catabolism protein IoIB and IolC | ATP_C10H12N5O13P3 + 2 Deoxy 5 keto D gluconic acid => ADP_C10H12N5O10P2 + 2 Deoxy 5 keto D gluconic acid 6 phosphate + H_H | cytosol | 2.7.1.92 | (YP1128) or (rbsK2) | -
2 Deoxy 5 keto D gluconic acid 6 phosphate Dihydroxyacetone phosphate lyase | 2 Deoxy 5 keto D gluconic acid 6 phosphate => Dihydroxyacetone phosphate + 3 Oxopropanoate | cytosol | 4.1.2.13 | (fba) or (fbaA) | -
3 Oxopropanoate:NAD+ oxidoreductase (decarboxylating, CoA acetylating) | CoA + NAD+ + 3 Oxopropanoate => Acetyl CoA + CO2_CO2 + Nicotinamide adenine dinucleotide reduced | cytosol | 1.2.1.27 | putA1 | -

Subsystem: Inositol metabolism